# Cardiolipin Biosynthesis CL(i-12:0/a-17:0/i-18:0/a-15:0)[rac] (SMP0367575)

Organism: Homo sapiens
Category: Metabolite Pathway / Metabolic

## Description
Cardiolipin (CL) is an important component of the inner mitochondrial membrane where it constitutes about 20% of the total lipid composition. It is essential for the optimal function of numerous enzymes that are involved in mitochondrial energy metabolism (Wikipedia). Cardiolipin biosynthesis occurs mainly in the mitochondria, but there also exists an alternative synthesis route for CDP-diacylglycerol that takes place in the endoplasmic reticulum. This second route may supplement this pathway. All membrane-localized enzymes are coloured dark green in the image. First, dihydroxyacetone phosphate (or glycerone phosphate) from glycolysis is used by the cytosolic enzyme glycerol-3-phosphate dehydrogenase [NAD(+)] to synthesize sn-glycerol 3-phosphate. Second, the mitochondrial outer membrane enzyme glycerol-3-phosphate acyltransferase esterifies an acyl-group to the sn-1 position of sn-glycerol 3-phosphate to form 1-acyl-sn-glycerol 3-phosphate (lysophosphatidic acid or LPA). Third, the enzyme 1-acyl-sn-glycerol-3-phosphate acyltransferase converts LPA into phosphatidic acid (PA or 1,2-diacyl-sn-glycerol 3-phosphate) by esterifying an acyl-group to the sn-2 position of the glycerol backbone. PA is then transferred to the inner mitochondrial membrane to continue cardiolipin synthesis. Fourth, magnesium-dependent phosphatidate cytidylyltransferase catalyzes the conversion of PA into CDP-diacylglycerol. Fifth, CDP-diacylglycerol--glycerol-3-phosphate 3-phosphatidyltransferase synthesizes phosphatidylglycerophosphate (PGP). Sixth, phosphatidylglycerophosphatase and protein-tyrosine phosphatase dephosphorylates PGP to form phosphatidylglycerol (PG). Last, cardiolipin synthase catalyzes the synthesis of cardiolipin by transferring a phosphatidyl group from a second CDP-diacylglycerol to PG. It requires a divalent metal cation cofactor.

## Reactions among these elements
1. Dihydroxyacetone phosphate + NADH => Glycerol 3-phosphate + NAD; catalyst: Glycerol-3-phosphate dehydrogenase [NAD(+)], cytoplasmic (GPD1)
2. Isododecanoyl-CoA + Glycerol 3-phosphate => Coenzyme A + LysoPA(i-12:0/0:0); catalyst: Glycerol-3-phosphate acyltransferase (GPAM)
3. LysoPA(i-12:0/0:0) + Anteisoheptadecanoyl-CoA => PA(i-12:0/a-17:0) + Coenzyme A; catalyst: 1-Acyl-sn-glycerol-3-phosphate acyltransferase epsilon (AGPAT5)
4. Cytidine triphosphate + PA(i-12:0/a-17:0) => Pyrophosphate + CDP-DG(i-12:0/a-17:0); catalyst: Phosphatidate cytidylyltransferase 2 (CDS2)
5. CDP-DG(i-12:0/a-17:0) + Glycerol 3-phosphate => PGP(i-12:0/a-17:0) + Cytidine monophosphate; catalyst: CDP-diacylglycerol--glycerol-3-phosphate 3-phosphatidyltransferase, mitochondrial (PGS1)

## Proteins
Glycerol-3-phosphate dehydrogenase [NAD(+)], cytoplasmic (GPD1, P21695); 1-Acyl-sn-glycerol-3-phosphate acyltransferase epsilon (AGPAT5, Q9NUQ2); Phosphatidate cytidylyltransferase 2 (CDS2, O95674); CDP-diacylglycerol--glycerol-3-phosphate 3-phosphatidyltransferase, mitochondrial (PGS1, Q32NB8); Phosphatidylglycerophosphatase and protein-tyrosine phosphatase 1 (PTPMT1, Q8WUK0); Cardiolipin synthase (CRLS1, Q9UJA2); Glycerol-3-phosphate acyltransferase

## Genes in the diagram
GPAM

## Metabolites
Anteisoheptadecanoyl-CoA; CDP-DG(i-12:0/a-17:0); CDP-DG(i-18:0/a-15:0); Coenzyme A; Cytidine monophosphate; Cytidine triphosphate; Dihydroxyacetone phosphate; Glycerol 3-phosphate; Hydrogen Ion; Isododecanoyl-CoA; LysoPA(i-12:0/0:0); NAD; NADH; PA(i-12:0/a-17:0); PG(16:0/16:0); PGP(i-12:0/a-17:0); Phosphate; Pyrophosphate; Water

## References
PMID 16678169, PMID 21173190, PMID 22409430, PMID 16460752, PMID 24549054, PMID 7772607, PMID 14702039, PMID 17974005